1341.5 (emmamglass/ProbioticsAndWomensHealth): Arginine and proline metabolism
Organism: Streptococcus ratti
24 reactions and 31 genes.
The model file names no subsystems; reactions are grouped by the subsystem or pathway that their identifiers have in BiGG, VMH, KEGG or MetaCyc, so a group may be only a fragment of its pathway.
The model names genes by KEGG entries, such as nma:NMA1129. These are probably homologs, not this organism's own genes.

1. Creatinine iminohydrolase, EC 3.5.4.1, 3.5.4.21
   Creatinine + H2O + H+ ⇌ N-Methylhydantoin + NH3  (cytosol)
   Genes: nma:NMA1129 or sfa:Sfla_2548

2. L-erythro-4-Hydroxyglutamate:2-oxoglutarate aminotransferase, EC 2.6.1.1, 2.6.1.23
   (2S,4R)-2-amino-4-hydroxypentanedioate + 2-Oxoglutarate ⇌ (2R)-2-hydroxy-4-oxopentanedioate + L-Glutamate  (cytosol)
   Genes: thq:T2812B_07765

3. ATP-L-glutamate 5-phosphotransferase, EC 2.7.2.11
   L-Glutamate + ATP ⇌ L-Glutamyl 5-phosphate + ADP  (cytosol)
   Genes: srat:FY406_05500

4. Glutamate-5-Semialdehyde Dehydrogenase, Glyoxysome, EC 1.2.1.41
   NADPH + H+ + L-Glutamyl 5-phosphate → L-Glutamate5-semialdehyde + NADP + Phosphate  (cytosol)
   Genes: srat:FY406_05505

5. 2-N-acetyl-L-ornithine:2-oxoglutarate 5-aminotransferase, EC 2.6.1.11
   N-Acetylornithine + 2-Oxoglutarate ⇌ 2-Acetamido-5-oxopentanoate + L-Glutamate  (cytosol)
   Genes: srat:FY406_00485 or bty:Btoyo_5013

6. 2-N-acetyl-L-ornithine:L-glutamate N-acetyltransferase, EC 2.3.1.35
   L-Glutamate + N-Acetylornithine ⇌ Ornithine + N-Acetyl-L-glutamate  (cytosol)
   Genes: srat:FY406_00495

7. Carbamoyl-phosphate:L-ornithine carbamoyltransferase, EC 2.1.3.3
   Ornithine + Carbamoylphosphate → Citrulline + Phosphate + H+  (cytosol)
   Genes: srat:FY406_02375 or kcr:Kcr_0501 or csci:HDCHBGLK_00892 or srat:FY406_00920

8. L-Ornithine Ammonia-Lyase (Cyclizing; L-Proline-Forming), EC 4.3.1.12
   Ornithine → L-Proline + NH3  (cytosol)
   Genes: car:cauri_1343

9. 1-pyrroline-5-carboxylate reductase, EC 1.5.1.2
   L-Proline + NADP ⇌ 1-Pyrroline-5-carboxylate + NADPH + 2 H+  (cytosol)
   Genes: fpla:A4U99_07255 or srat:FY406_04190

10. 1-pyrroline-5-carboxylate reductase, EC 1.5.1.2
   NAD + L-Proline ⇌ NADH + 2 H+ + 1-Pyrroline-5-carboxylate  (cytosol)
   Genes: fpla:A4U99_07255 or srat:FY406_04190

11. Proline Racemase, EC 5.1.1.4
   L-Proline → D-Proline  (cytosol)
   Genes: hdi:HDIA_0807

12. 5-Aminopentanoate:lipoate oxidoreductase (cyclizing), EC 1.21.4.1
   5-Aminopentanoate + (R)-Lipoic acid ⇌ Dihydrolipoate + D-Proline  (cytosol)
   Genes: srat:FY406_05215

13. ACETYLGLUTKIN-RXN, EC 2.7.2.8
   N-Acetyl-L-glutamate + ATP ⇌ n-acetylglutamyl-phosphate + ADP  (cytosol)
   Genes: srat:FY406_00490

14. N-Acetyl-G-Glutamyl-Phosphate Reductase, Irreversible, Mitochondrial, EC 1.2.1.38
   NADPH + H+ + n-acetylglutamyl-phosphate ⇌ NADP + Phosphate + 2-Acetamido-5-oxopentanoate  (cytosol)
   Genes: srat:FY406_00500

15. Amino-Acid N-Acetyltransferase, EC 2.3.1.1
   Acetyl-CoA + L-Glutamate → CoA + H+ + N-Acetyl-L-glutamate  (cytosol)
   Genes: srat:FY406_00495

16. AGMATINE-DEIMINASE-RXN, EC 3.5.3.12
   Agmatine + H2O → N-Carbamoylputrescine + NH3  (cytosol)
   Genes: srat:FY406_01915

17. Acetyl-Coa:Putrescine N-Acetyltransferase, EC 2.3.1.57
   Putrescine + Acetyl-CoA → N-Acetylputrescine + CoA + H+  (cytosol)
   Genes: cle:Clole_3801 or blh:BaLi_c23370 or kol:Kole_0850

18. Urea:carbon-dioxide ligase (ADP-forming), EC 6.3.4.6
   Urea + ATP + H2CO3 ⇌ ADP + Phosphate + H+ + Allophanate  (cytosol)
   Genes: hje:HacjB3_02225

19. Urea-1-carboxylate amidohydrolase, EC 3.5.1.54
   Allophanate + H2O + 3 H+ → 2 CO2 + 2 NH3  (cytosol)
   Genes: ndp:E2C04_14660 or rru:Rru_A1505

20. HPROa, EC 1.5.1.2
   trans-4-Hydroxy-L-proline + NAD ⇌ 3-Hydroxy-L-1-pyrroline-5-carboxylate + NADH + 2 H+  (cytosol)
   Genes: fpla:A4U99_07255 or srat:FY406_04190

21. L-hydroxyproline dehydrogenase (NADP), EC 1.5.1.2
   NADP + trans-4-Hydroxy-L-proline ⇌ NADPH + 2 H+ + 3-Hydroxy-L-1-pyrroline-5-carboxylate  (cytosol)
   Genes: fpla:A4U99_07255 or srat:FY406_04190

22. Creatinine amidohydrolase, EC 3.5.2.10
   Creatinine + H2O ⇌ Creatine  (cytosol)
   Genes: crs:FQB35_12790

23. 4-Guanidinobutanamide amidohydrolase, EC 3.5.1.4
   4-Guanidinobutanamide + H2O → 4-Guanidinobutanoate + NH3  (cytosol)
   Genes: srat:FY406_09545 or vei:Veis_0353 or lagg:B0E33_10030

24. ARGININE-DEIMINASE-RXN, EC 3.5.3.6
   H2O + L-Arginine → NH3 + Citrulline  (cytosol)
   Genes: srat:FY406_02380